Pathway: C5-Branched dibasic acid metabolism - Pseudomonas aeruginosa YL84
KEGG pathway paeg00660
Organism: Pseudomonas aeruginosa YL84 (Prokaryotes > Bacteria > other Gammaproteobacteria > Pseudomonas)
Derived from the reference map by orthology, which does not show that the pathway is active here.
Class: Metabolism > Carbohydrate metabolism

Isoleucine biosynthesis, pyruvate => 2-oxobutanoate (module M00535, partly present):
1) Pyruvate => (R)-2-Methylmalate. Reaction R07399. No gene is listed for this step.
2) (R)-2-Methylmalate <=> 2-Methylmaleate. (R)-2-Methylmalate <=> 2-Methylmaleate + H2O (R03896, EC 4.2.1.35). Catalysed by 3-isopropylmalate/(R)-2-methylmalate dehydratase large subunit: AI22_24105; 3-isopropylmalate/(R)-2-methylmalate dehydratase small subunit: AI22_24100.
3) 2-Methylmaleate <=> D-erythro-3-Methylmalate. 2-Methylmaleate + H2O <=> D-erythro-3-Methylmalate (R03898, EC 4.2.1.35). Catalysed by 3-isopropylmalate/(R)-2-methylmalate dehydratase large subunit: AI22_24105; 3-isopropylmalate/(R)-2-methylmalate dehydratase small subunit: AI22_24100.
4) D-erythro-3-Methylmalate <=> 2-Oxobutanoate. 2-Oxobutanoate + CO2 + NADH + H+ <=> D-erythro-3-Methylmalate + NAD+ (R00994, EC 1.1.1.85). Catalysed by 3-isopropylmalate dehydrogenase: AI22_24090.

Further reactions:
- Pyruvate => (S)-2-Acetolactate. (S)-2-Acetolactate + CO2 <=> 2 Pyruvate (R00226, EC 2.2.1.6). Catalysed by acetolactate synthase I/II/III large subunit: AI22_14640, AI22_08455, AI22_29695, AI22_18265; acetolactate synthase I/III small subunit: AI22_08460.
- Itaconate <=> Itaconyl-CoA. ATP + Itaconate + CoA <=> ADP + Orthophosphate + Itaconyl-CoA (R02404, EC 6.2.1.5). Catalysed by succinyl-CoA synthetase alpha subunit: AI22_15915; succinyl-CoA synthetase beta subunit: sucC (AI22_15910).
- Itaconyl-CoA <=> Itaconate. Succinyl-CoA + Itaconate <=> Succinate + Itaconyl-CoA (R02407, EC 2.8.3.-). Catalysed by itaconate CoA-transferase: AI22_11910.
- (3S)-Citramalyl-CoA <=> Pyruvate. (3S)-Citramalyl-CoA <=> Acetyl-CoA + Pyruvate (R00237, EC 4.1.3.25). Catalysed by (S)-citramalyl-CoA lyase: AI22_11915.
- (3S)-Citramalyl-CoA <=> Itaconyl-CoA. (3S)-Citramalyl-CoA <=> Itaconyl-CoA + H2O (R02491, EC 4.2.1.56). Catalysed by itaconyl-CoA hydratase / mesaconyl-C4 CoA hydratase: AI22_11890.
- (S)-2-Methylmalate <=> (3S)-Citramalyl-CoA. Succinyl-CoA + (S)-2-Methylmalate <=> Succinate + (3S)-Citramalyl-CoA (R03154, EC 2.8.3.22). Catalysed by itaconate CoA-transferase: AI22_11910.
